Putative Transporters in Sphingobium amiense NBRC 102518
Subsystem of EMBL GEMs Sphingobium amiense NBRC 102518, a genome-scale metabolic model of Sphingobium amiense NBRC 102518. It holds 3 reactions and 1 gene.
The model file names no subsystems; reactions are grouped by the subsystem or pathway that their identifiers have in BiGG, VMH, KEGG or MetaCyc, so a group may be only a fragment of its pathway.

1. 4-aminobutyrate/glutamate antiport
   4-Aminobutanoate [cytosol] + L-Glutamate [extracellular space] ⇌ L-Glutamate [cytosol] + 4-Aminobutanoate [extracellular space]

2. 3-hydroxycinnamic acid transport via proton symport, reversible
   3-hydroxycinnamic acid [extracellular space] + H+ [extracellular space] ⇌ 3-hydroxycinnamic acid [cytosol] + H+ [cytosol]
   Genes: WP_066701021.1

3. 3-(3-hydroxyphenyl)propionate transport via proton symport, reversible
   3-(3-hydroxy-phenyl)propionate [extracellular space] + H+ [extracellular space] ⇌ 3-(3-hydroxy-phenyl)propionate [cytosol] + H+ [cytosol]
   Genes: WP_066701021.1